Anaplerotic Reactions in an organism or community that the file does not name
Subsystem of SRR9222331.asm1 (Gibbons-Lab/2021_microbiome_course_data), a genome-scale metabolic model of an organism or community that the file does not name. It holds 4 reactions and 4 genes.
The model file names no subsystems; reactions are grouped by the subsystem or pathway that their identifiers have in BiGG, VMH, KEGG or MetaCyc, so a group may be only a fragment of its pathway.

1. Malic enzyme (NAD) (ME1), EC 1.1.1.38, 1.1.1.39
   L-Malate + NAD+ => CO2 + NADH + Pyruvate  (cytosol)
   Genes: k79_45_19
   Rhea 12653, 12654; KEGG R00214; MetaNetX MNXR101446

2. Malic enzyme (NADP) (ME2), EC 1.1.1.40
   L-Malate + NADP+ => CO2 + NADPH + Pyruvate  (cytosol)
   Genes: k79_45_19
   Rhea 18253, 18254; KEGG R00216; MetaNetX MNXR101443

3. Inorganic diphosphatase (PPA), EC 3.6.1.1
   H2O + Diphosphate => H+ + 2 Phosphate  (cytosol)
   Genes: k79_131_29 or k79_40_41 or k79_64_1
   Rhea 24576, 24577; KEGG R00004; MetaNetX MNXR100808

4. Inorganic triphosphatase (PPA2), EC 3.6.1.25
   H2O + Inorganic triphosphate => H+ + Phosphate + Diphosphate  (cytosol)
   Genes: k79_131_29 or k79_64_1
   Rhea 14157, 14158; KEGG R00138; MetaNetX MNXR103069

Genes: k79_45_19, k79_131_29, k79_40_41, k79_64_1